sulfate activation for sulfonation in an organism or community that the file does not name
Subsystem of Oscillatoria-nigro-viridis (paromita98/RECONSTRUCTION-OF-GENOME-SCALE-METABOLIC-MODEL), a genome-scale metabolic model of an organism or community that the file does not name. It holds 4 reactions and 2 genes.

reaction | equation | compartment | EC | gene rule | PMID
ATP:sulfate adenylyltransferase | ATP + Sulfate ⇌ PPi + APS | cytosol | 2.7.7.4 | NC_019729_1_4205112_4203982 | -
ATP:adenylylsulfate 3'-phosphotransferase | ATP + APS → H+ + ADP + 3-phosphoadenylylsulfate | cytosol | 2.7.1.25 | NC_019729_1_162634_162116 | -
ATP:selenate adenylyltransferase | ATP + Selenate → PPi + H+ + Adenylylselenate | cytosol | 2.7.7.4 | NC_019729_1_4205112_4203982 | -
ATP:adenylylsulfate 3'-phosphotransferase | ATP + Adenylylselenate → H+ + ADP + 3'-Phosphoadenylylselenate | cytosol | 2.7.1.25 | NC_019729_1_162634_162116 | -